One subsystem of SRR9205603.asm1 (Gibbons-Lab/2021_microbiome_course_data), a genome-scale metabolic model of an organism or community that the file does not name: 3 reactions and 4 genes.
The model file names no subsystems; reactions are grouped by the subsystem or pathway that their identifiers have in BiGG, VMH, KEGG or MetaCyc, so a group may be only a fragment of its pathway.

- Oxidized ferredoxin + Hydrogen => Reduced ferredoxin + 2 H+ in the cytosol. FNRR3, encoded by k141_155_2 or k141_9_23.
- 4.5 H+ [cytosol] + Nicotinamide adenine dinucleotide - reduced [cytosol] + Ubiquinone-8 [cytosol] => 3.5 H+ [extracellular space] + Nicotinamide adenine dinucleotide [cytosol] + Ubiquinol-8 [cytosol]. NADH dehydrogenase (ubiquinone-8 & 3.5 protons) (EC 1.6.5.3), encoded by k141_155_1 and k141_155_2 and k141_155_3.
- H+ + Nicotinamide adenine dinucleotide phosphate - reduced + Succinyl-CoA <=> Coenzyme A + Nicotinamide adenine dinucleotide phosphate + Succinic semialdehyde in the cytosol. Succinyl-coA reductase (NADPH) (EC 1.2.1.76), no gene assigned.

Subsystem: Oxidoreduction of electron transfer metabolites